Amino sugar and nucleotide sugar metabolism in Helicobacter pylori 2018
Subsystem of Path2Models BMID000000142264, a genome-scale metabolic model of Helicobacter pylori 2018. It holds 24 reactions and 20 genes.
The model assigns no subsystems; reactions are grouped by the KEGG pathway of their KEGG reaction, so a group may be only a fragment of its pathway. Arrows are two-way because the pipeline did not curate directions.

1. UTP:alpha-D-glucose-1-phosphate uridylyltransferase, EC 2.7.7.9
   H(+) + diphosphate(3-) + UDP-D-glucose(2-) ⇌ H(+) + UTP (3-) + alpha-D-glucose 1-phosphate(2-)  (intracellular)
   Genes: hp2018_0637

2. alpha-D-Glucose 1-phosphate 1,6-phosphomutase, EC 5.4.2.10, 5.4.2.2, 5.4.2.5, 5.4.2.6, 5.4.2.8
   alpha-D-glucose 6-phosphate(2-) ⇌ alpha-D-glucose 1-phosphate(2-)  (intracellular)
   Genes: hp2018_1238

3. UTP:N-acetyl-alpha-D-glucosamine-1-phosphate uridylyltransferase, EC 2.7.7.23
   H(+) + diphosphate(3-) + UDP-N-acetyl-alpha-D-glucosamine(2-) ⇌ H(+) + UTP (3-) + N-acetyl-alpha-D-glucosamine 1-phosphate(2-)  (intracellular)
   Genes: hp2018_0670

4. Acetyl-CoA:D-glucosamine-1-phosphate N-acetyltransferase, EC 2.3.1.157
   H(+) + CoA + N-acetyl-alpha-D-glucosamine 1-phosphate(2-) ⇌ acetyl-CoA(4-) + alpha-D-glucosamine 1-phosphate(1-)  (intracellular)
   Genes: hp2018_0670

5. acetyl-CoA:UDP-4-amino-4,6-dideoxy-N-acetyl-beta-L-altrosamine 4-N-acetyltransferase, EC 2.3.1.202
   H(+) + CoA + UDP-2,4-diacetamido-2,4,6-trideoxy-beta-L-altrose ⇌ acetyl-CoA(4-) + UDP-4-amino-4,6-dideoxy-N-acetyl-beta-L-altrosamine  (intracellular)
   Genes: hp2018_0337

6. UDP-4-amino-4,6-dideoxy-N-acetyl-beta-L-altrosamine:2-oxoglutarate aminotransferase, EC 2.6.1.92
   2-oxoglutarate + UDP-4-amino-4,6-dideoxy-N-acetyl-beta-L-altrosamine ⇌ UDP-2-acetamido-2,6-dideoxy-beta-L-arabino-hex-4-ulose + L-glutamate  (intracellular)
   Genes: hp2018_1045

7. UDP-N-acetylglucosamine hydro-lyase (inverting; UDP-2-acetamido-2,6-dideoxy-beta-L-arabino-hexos-4-ulose-forming), EC 4.2.1.115
   UDP-N-acetyl-alpha-D-glucosamine(2-) ⇌ UDP-2-acetamido-2,6-dideoxy-beta-L-arabino-hex-4-ulose + H2O  (intracellular)
   Genes: hp2018_0823

8. L-glutamine:D-fructose-6-phosphate isomerase (deaminating), EC 2.6.1.16
   L-glutamine zwitterion + beta-D-fructofuranose 6-phosphate(2-) ⇌ 2-ammonio-2-deoxy-D-glucopyranose 6-phosphate(1-) + L-glutamate  (intracellular)
   Genes: hp2018_1466 or hp2018_1222

9. D-Glucosamine 1-phosphate 1,6-phosphomutase, EC 5.4.2.10, 5.4.2.2
   alpha-D-glucosamine 1-phosphate(1-) ⇌ 2-ammonio-2-deoxy-D-glucopyranose 6-phosphate(1-)  (intracellular)
   Genes: hp2018_0081

10. D-glucosamine-6-phosphate aminohydrolase (ketol isomerizing), EC 3.5.99.6
   H2O + 2-ammonio-2-deoxy-D-glucopyranose 6-phosphate(1-) ⇌ NH4(+) + beta-D-fructofuranose 6-phosphate(2-)  (intracellular)
   Genes: hp2018_1222 or hp2018_1466

11. alpha-D-Glucose 6-phosphate ketol-isomerase, EC 5.3.1.9
   beta-D-fructofuranose 6-phosphate(2-) ⇌ alpha-D-glucose 6-phosphate(2-)  (intracellular)
   Genes: hp2018_1124

12. ATP:alpha-D-glucose 6-phosphotransferase, EC 2.7.1.1, 2.7.1.2
   H(+) + alpha-D-glucose 6-phosphate(2-) + ADP ⇌ ATP + alpha-D-glucose  (intracellular)
   Genes: hp2018_1058

13. Polyphosphate:D-glucose 6-phosphotransferase, EC 2.7.1.63
   an oligophosphate + alpha-D-glucose ⇌ an oligophosphate + alpha-D-glucose 6-phosphate(2-)  (intracellular)
   Genes: hp2018_1058

14. D-mannose 6-phosphate 1,6-phosphomutase, EC 5.4.2.8
   alpha-D-mannose 1-phosphate(2-) ⇌ D-mannopyranose 6-phosphate(2-)  (intracellular)
   Genes: hp2018_1238

15. GDP-L-fucose:NADP+ 4-oxidoreductase (3,5-epimerizing), EC 1.1.1.271
   H(+) + GDP-4-dehydro-6-deoxy-alpha-D-mannose(2-) + NADPH ⇌ GDP-beta-L-fucose(2-) + NADP(+)  (intracellular)
   Genes: hp2018_0048

16. UDP-N-acetylmuramate:NADP+ oxidoreductase, EC 1.1.1.158
   H(+) + UDP-N-acetyl-3-O-(1-carboxylatovinyl)-alpha-D-glucosamine + NADPH ⇌ NADP(+) + UDP-N-acetyl-alpha-D-muramate  (intracellular)
   Genes: hp2018_1359

17. UDP-N-acetylmuramate:NADP+ oxidoreductase, EC 1.1.1.158
   H(+) + NADH(2-) + UDP-N-acetyl-3-O-(1-carboxylatovinyl)-alpha-D-glucosamine ⇌ UDP-N-acetyl-alpha-D-muramate + NAD(+)  (intracellular)
   Genes: hp2018_1359

18. UDP-N-acetyl-2-amino-2-deoxy-alpha-D-glucuronate:NAD+ 3-oxidoreductase, EC 1.1.1.-, 1.1.1.335
   H(+) + NADH(2-) + UDP-2-acetamido-2-deoxy-alpha-D-ribo-hex-3-uluronate ⇌ UDP-N-2-acetamido-2-deoxy-alpha-D-glucuronate + NAD(+)  (intracellular)
   Genes: hp2018_0666

19. GDP-mannose 4,6-hydro-lyase (GDP-4-dehydro-6-deoxy-D-mannose-forming), EC 4.2.1.47
   H2O + GDP-4-dehydro-6-deoxy-alpha-D-mannose(2-) ⇌ GDP-alpha-D-mannose  (intracellular)
   Genes: hp2018_0047

20. UDP-glucose 4-epimerase, EC 5.1.3.2
   UDP-D-glucose(2-) ⇌ UDP-alpha-D-galactose  (intracellular)
   Genes: hp2018_1050

21. CTP:N-acetylneuraminate cytidylyltransferase, EC 2.7.7.43
   H(+) + diphosphate(3-) + CMP-N-acetyl-beta-neuraminate ⇌ N-acetylneuraminate + CTP(3-)  (intracellular)
   Genes: hp2018_03361 or hp2018_03362

22. CTP:N-glycoloylneuraminate cytidylyltransferase, EC 2.7.7.43
   H(+) + diphosphate(3-) + CMP-N-glycoloyl-beta-neuraminate(2-) ⇌ N-glycoloylneuraminate + CTP(3-)  (intracellular)
   Genes: hp2018_03361 or hp2018_03362

23. Phosphoenolpyruvate:UDP-N-acetyl-D-glucosamine 1-carboxyvinyl-transferase, EC 2.5.1.7
   UDP-N-acetyl-alpha-D-glucosamine(2-) + phosphoenolpyruvate ⇌ UDP-N-acetyl-3-O-(1-carboxylatovinyl)-alpha-D-glucosamine + phosphate  (intracellular)
   Genes: hp2018_0639

24. phosphoenolpyruvate:2,4-bis(acetylamino)-2,4,6-trideoxy-beta-L-altropyranose transferase (phosphate-hydrolysing, 2,7-acetylamino-transfering, 2-carboxy-2-oxoethyl-forming), EC 2.5.1.97
   H2O + 2,4-diacetamido-2,4,6-trideoxy-beta-L-altrose + phosphoenolpyruvate ⇌ pseudaminate + phosphate  (intracellular)
   Genes: hp2018_0186

Genes: hp2018_1124, hp2018_1238, hp2018_1058, hp2018_0637, hp2018_0048, hp2018_0047, hp2018_1050, hp2018_1466, hp2018_1222, hp2018_0670, hp2018_03361, hp2018_03362, hp2018_0081, hp2018_0639, hp2018_1359, hp2018_0823, hp2018_1045, hp2018_0337, hp2018_0186, hp2018_0666